Degradation of aromatic compounds - Pseudomonas aeruginosa PAO1-VE2
KEGG pathway paei01220
Organism: Pseudomonas aeruginosa PAO1-VE2 (Prokaryotes > Bacteria > other Gammaproteobacteria > Pseudomonas)
The steps and any description are KEGG's general ones. This genome's genes are matched to them by orthology.
Class: Pathway map

## Benzoate degradation, benzoate => catechol / methylbenzoate => methylcatechol (module M00551, complete in this genome)
Step 1: Benzoate => (1R,6S)-1,6-Dihydroxycyclohexa-2,4-diene-1-carboxylate. Benzoate + NADH + H+ + Oxygen <=> (1R,6S)-1,6-Dihydroxycyclohexa-2,4-diene-1-carboxylate + NAD+ (R05621, EC 1.14.12.10). Catalysed by benzoate/toluate 1,2-dioxygenase subunit alpha: benA (N296_2589); benzoate/toluate 1,2-dioxygenase subunit beta: benB (N296_2588); benzoate/toluate 1,2-dioxygenase reductase component: N296_2587.
Step 2: (1R,6S)-1,6-Dihydroxycyclohexa-2,4-diene-1-carboxylate => Catechol. (1R,6S)-1,6-Dihydroxycyclohexa-2,4-diene-1-carboxylate + NAD+ <=> Catechol + NADH + CO2 + H+ (R00813, EC 1.3.1.25). Catalysed by dihydroxycyclohexadiene carboxylate dehydrogenase: N296_2586.
Step 3: New starting compound: Toluate => cis-1,2-Dihydroxy-4-methylcyclohexa-3,5-diene-1-carboxylate. Toluate + Oxygen + NADH + H+ <=> cis-1,2-Dihydroxy-4-methylcyclohexa-3,5-diene-1-carboxylate + NAD+ (R05290, EC 1.14.12.-). Catalysed by benzoate/toluate 1,2-dioxygenase subunit alpha: benA; benzoate/toluate 1,2-dioxygenase subunit beta: benB; benzoate/toluate 1,2-dioxygenase reductase component: N296_2587.
Step 4: cis-1,2-Dihydroxy-4-methylcyclohexa-3,5-diene-1-carboxylate => 4-Methylcatechol. cis-1,2-Dihydroxy-4-methylcyclohexa-3,5-diene-1-carboxylate + NAD+ <=> 4-Methylcatechol + CO2 + NADH + H+ (R05292, EC 1.3.1.67). Catalysed by dihydroxycyclohexadiene carboxylate dehydrogenase: N296_2586.
Step 5: New starting compound: o-Toluate => 1,2-Dihydroxy-6-methylcyclohexa-3,5-dienecarboxylate. o-Toluate + Oxygen + NADH + H+ <=> 1,2-Dihydroxy-6-methylcyclohexa-3,5-dienecarboxylate + NAD+ (R05428, EC 1.14.12.-). Catalysed by benzoate/toluate 1,2-dioxygenase subunit alpha: benA; benzoate/toluate 1,2-dioxygenase subunit beta: benB; benzoate/toluate 1,2-dioxygenase reductase component: N296_2587.
Step 6: 1,2-Dihydroxy-6-methylcyclohexa-3,5-dienecarboxylate => 2,3-Dihydroxytoluene. 1,2-Dihydroxy-6-methylcyclohexa-3,5-dienecarboxylate + NAD+ <=> 2,3-Dihydroxytoluene + NADH + CO2 + H+ (R05314, EC 1.3.1.68). Catalysed by dihydroxycyclohexadiene carboxylate dehydrogenase: N296_2586.
Step 7: New starting compound: m-Methylbenzoate => 1,6-Dihydroxy-5-methylcyclohexa-2,4-dienecarboxylate. m-Methylbenzoate + NADH + Oxygen + H+ <=> 1,6-Dihydroxy-5-methylcyclohexa-2,4-dienecarboxylate + NAD+ (R05665, EC 1.14.12.-). Catalysed by benzoate/toluate 1,2-dioxygenase subunit alpha: benA; benzoate/toluate 1,2-dioxygenase subunit beta: benB; benzoate/toluate 1,2-dioxygenase reductase component: N296_2587.
Step 8: 1,6-Dihydroxy-5-methylcyclohexa-2,4-dienecarboxylate => 2,3-Dihydroxytoluene. 1,6-Dihydroxy-5-methylcyclohexa-2,4-dienecarboxylate + NAD+ <=> 2,3-Dihydroxytoluene + CO2 + NADH + H+ (R05309, EC 1.3.1.-). Catalysed by dihydroxycyclohexadiene carboxylate dehydrogenase: N296_2586.

## Homoprotocatechuate degradation, homoprotocatechuate => 2-oxohept-3-enedioate (module M00533, complete in this genome)
Step 1: 3,4-Dihydroxyphenylacetate => 2-Hydroxy-5-carboxymethylmuconate semialdehyde. 3,4-Dihydroxyphenylacetate + Oxygen <=> 2-Hydroxy-5-carboxymethylmuconate semialdehyde (R03303, EC 1.13.11.15). Catalysed by 3,4-dihydroxyphenylacetate 2,3-dioxygenase: hpaD (N296_4256).
Step 2: 2-Hydroxy-5-carboxymethylmuconate semialdehyde => 5-Carboxymethyl-2-hydroxymuconate. 2-Hydroxy-5-carboxymethylmuconate semialdehyde + NAD+ + H2O <=> 5-Carboxymethyl-2-hydroxymuconate + NADH + H+ (R04418, EC 1.2.1.60). Catalysed by 5-carboxymethyl-2-hydroxymuconic-semialdehyde dehydrogenase: hpaE (N296_4255).
Step 3: 5-Carboxymethyl-2-hydroxymuconate <=> 5-Carboxy-2-oxohept-3-enedioate (R04379, EC 5.3.3.10). Catalysed by 5-carboxymethyl-2-hydroxymuconate isomerase: N296_2028, hpcD (N296_4257).
Step 4: 5-Carboxy-2-oxohept-3-enedioate => 2-Hydroxyhepta-2,4-dienedioate. 5-Carboxy-2-oxohept-3-enedioate <=> 2-Hydroxyhepta-2,4-dienedioate + CO2 (R04380, EC 4.1.1.68). Catalysed by 5-oxopent-3-ene-1,2,5-tricarboxylate decarboxylase / 2-hydroxyhepta-2,4-diene-1,7-dioate isomerase: hpaG (N296_4253), hpaG (N296_4254).
Step 5: 2-Hydroxyhepta-2,4-dienedioate => 2-Oxohept-3-enedioate. 2-Oxohept-3-enedioate <=> 2-Hydroxyhepta-2,4-dienedioate (R04134, EC 5.3.3.-). Catalysed by 5-oxopent-3-ene-1,2,5-tricarboxylate decarboxylase / 2-hydroxyhepta-2,4-diene-1,7-dioate isomerase: hpaG.

## Catechol ortho-cleavage, catechol => 3-oxoadipate (module M00568, complete in this genome)
Step 1: Catechol => cis,cis-Muconate. Catechol + Oxygen <=> cis,cis-Muconate (R00817, EC 1.13.11.1). Catalysed by catechol 1,2-dioxygenase: catA (N296_2578).
Step 2: cis,cis-Muconate <=> (S)-5-Oxo-2,5-dihydrofuran-2-acetate (R06989, EC 5.5.1.1). Catalysed by muconate cycloisomerase: catB (N296_2580).
Step 3: (S)-5-Oxo-2,5-dihydrofuran-2-acetate <=> 2-Oxo-2,3-dihydrofuran-5-acetate (R06990, EC 5.3.3.4). Catalysed by muconolactone D-isomerase: catC (N296_2579).
Step 4: 2-Oxo-2,3-dihydrofuran-5-acetate => 3-Oxoadipate. 2-Oxo-2,3-dihydrofuran-5-acetate + H2O <=> 3-Oxoadipate (R02991, EC 3.1.1.24). Catalysed by 3-oxoadipate enol-lactonase: pcaD (N296_237), N296_3338, pcaD (N296_492).

## Further reactions
- p-Cumate => cis-2,3-Dihydroxy-2,3-dihydro-p-cumate. p-Cumate + Oxygen + NADH + H+ <=> cis-2,3-Dihydroxy-2,3-dihydro-p-cumate + NAD+ (R05247, EC 1.14.12.25). Catalysed by p-cumate 2,3-dioxygenase subunit alpha: N296_2148; p-cumate 2,3-dioxygenase subunit beta: N296_2150.
- 4-Methylcatechol => 3-Methyl-cis,cis-hexadienedioate. 4-Methylcatechol + Oxygen <=> 3-Methyl-cis,cis-hexadienedioate (R05299, EC 1.13.11.1). Catalysed by catechol 1,2-dioxygenase: catA.
- 3-Methyl-cis,cis-hexadienedioate <=> 3-Methylmuconolactone (R09229, EC 5.5.1.1). Catalysed by muconate cycloisomerase: catB.
- Toluate => cis-1,2-Dihydroxy-4-methylcyclohexa-3,5-diene-1-carboxylate. Toluate + Oxygen + NADPH + H+ <=> cis-1,2-Dihydroxy-4-methylcyclohexa-3,5-diene-1-carboxylate + NADP+ (R05291, EC 1.14.12.-). Catalysed by benzoate/toluate 1,2-dioxygenase subunit alpha: benA; benzoate/toluate 1,2-dioxygenase subunit beta: benB; benzoate/toluate 1,2-dioxygenase reductase component: N296_2587.
- cis-1,2-Dihydroxy-4-methylcyclohexa-3,5-diene-1-carboxylate => 4-Methylcatechol. cis-1,2-Dihydroxy-4-methylcyclohexa-3,5-diene-1-carboxylate + NADP+ <=> 4-Methylcatechol + CO2 + NADPH + H+ (R05293, EC 1.3.1.67). Catalysed by dihydroxycyclohexadiene carboxylate dehydrogenase: N296_2586.
- 3,4-Dihydroxybenzoate => 3-Carboxy-cis,cis-muconate. 3,4-Dihydroxybenzoate + Oxygen <=> 3-Carboxy-cis,cis-muconate (R01631, EC 1.13.11.3). Catalysed by protocatechuate 3,4-dioxygenase, alpha subunit: pcaG (N296_160); protocatechuate 3,4-dioxygenase, beta subunit: pcaH (N296_159).
- 3-Carboxy-cis,cis-muconate => 2-Carboxy-2,5-dihydro-5-oxofuran-2-acetate. 2-Carboxy-2,5-dihydro-5-oxofuran-2-acetate <=> 3-Carboxy-cis,cis-muconate (R03307, EC 5.5.1.2). Catalysed by 3-carboxy-cis,cis-muconate cycloisomerase: pcaB (N296_236).
- 2-Carboxy-2,5-dihydro-5-oxofuran-2-acetate => 2-Oxo-2,3-dihydrofuran-5-acetate. 2-Carboxy-2,5-dihydro-5-oxofuran-2-acetate <=> 2-Oxo-2,3-dihydrofuran-5-acetate + CO2 (R03470, EC 4.1.1.44). Catalysed by 4-carboxymuconolactone decarboxylase: pcaC (N296_238), N296_4632.
- 4-Hydroxybenzoate => 3,4-Dihydroxybenzoate. 4-Hydroxybenzoate + Oxygen + NADPH + H+ <=> 3,4-Dihydroxybenzoate + NADP+ + H2O (R01298, EC 1.14.13.2). Catalysed by p-hydroxybenzoate 3-monooxygenase: pobA (N296_253).
- Benzoate => (1R,6S)-1,6-Dihydroxycyclohexa-2,4-diene-1-carboxylate. Benzoate + NADPH + H+ + Oxygen <=> (1R,6S)-1,6-Dihydroxycyclohexa-2,4-diene-1-carboxylate + NADP+ (R05622, EC 1.14.12.10). Catalysed by benzoate/toluate 1,2-dioxygenase subunit alpha: benA; benzoate/toluate 1,2-dioxygenase subunit beta: benB; benzoate/toluate 1,2-dioxygenase reductase component: N296_2587.
- Phenol => 4-Hydroxybenzoate. 4-Hydroxybenzoate <=> Phenol + CO2 (R01238, EC 4.1.1.61). Catalysed by flavin prenyltransferase: N296_4148.
- 4-Hydroxyphenylacetate => 3,4-Dihydroxyphenylacetate. 4-Hydroxyphenylacetate + Oxygen + NADH + H+ <=> 3,4-Dihydroxyphenylacetate + NAD+ + H2O (R02698, EC 1.14.14.9). Catalysed by 4-hydroxyphenylacetate 3-monooxygenase: hpaB (N296_4221); flavin reductase (NADH): hpaC (N296_4222).
- 1-Hydroxymethylnaphthalene => 1-Naphthaldehyde. 1-Hydroxymethylnaphthalene + NAD+ <=> 1-Naphthaldehyde + NADH + H+ (R06917, EC 1.1.1.1). Catalysed by S-(hydroxymethyl)glutathione dehydrogenase / alcohol dehydrogenase: N296_3753; alcohol dehydrogenase, propanol-preferring: N296_5613.
- (2-Naphthyl)methanol => 2-Naphthaldehyde. (2-Naphthyl)methanol + NAD+ <=> 2-Naphthaldehyde + NADH + H+ (R06927, EC 1.1.1.1). Catalysed by S-(hydroxymethyl)glutathione dehydrogenase / alcohol dehydrogenase: N296_3753; alcohol dehydrogenase, propanol-preferring: N296_5613.
- 2-Fluorobenzoate => 6-Fluorocyclohexadiene-cis,cis-1,2-diol-1-carboxylate. 2-Fluorobenzoate + NADH + H+ + Oxygen <=> 6-Fluorocyclohexadiene-cis,cis-1,2-diol-1-carboxylate + NAD+ (R08101, EC 1.14.12.10). Catalysed by benzoate/toluate 1,2-dioxygenase subunit alpha: benA; benzoate/toluate 1,2-dioxygenase subunit beta: benB; benzoate/toluate 1,2-dioxygenase reductase component: N296_2587.
- 3-Fluorobenzoate => 5-Fluorocyclohexadiene-cis,cis-1,2-diol-1-carboxylate. 3-Fluorobenzoate + NADH + H+ + Oxygen <=> 5-Fluorocyclohexadiene-cis,cis-1,2-diol-1-carboxylate + NAD+ (R08109, EC 1.14.12.10). Catalysed by benzoate/toluate 1,2-dioxygenase subunit alpha: benA; benzoate/toluate 1,2-dioxygenase subunit beta: benB; benzoate/toluate 1,2-dioxygenase reductase component: N296_2587.
- 5-Fluorocyclohexadiene-cis,cis-1,2-diol-1-carboxylate => 4-Fluorocatechol. 5-Fluorocyclohexadiene-cis,cis-1,2-diol-1-carboxylate + NAD+ <=> 4-Fluorocatechol + NADH + CO2 + H+ (R08112, EC 1.3.1.25). Catalysed by dihydroxycyclohexadiene carboxylate dehydrogenase: N296_2586.
- 4-Fluorobenzoate => 4-Fluorocyclohexadiene-cis,cis-1,2-diol-1-carboxylate. 4-Fluorobenzoate + NADH + H+ + Oxygen <=> 4-Fluorocyclohexadiene-cis,cis-1,2-diol-1-carboxylate + NAD+ (R08110, EC 1.14.12.10). Catalysed by benzoate/toluate 1,2-dioxygenase subunit alpha: benA; benzoate/toluate 1,2-dioxygenase subunit beta: benB; benzoate/toluate 1,2-dioxygenase reductase component: N296_2587.
- 4-Fluorocyclohexadiene-cis,cis-1,2-diol-1-carboxylate => 4-Fluorocatechol. 4-Fluorocyclohexadiene-cis,cis-1,2-diol-1-carboxylate + NAD+ <=> 4-Fluorocatechol + NADH + CO2 + H+ (R08113, EC 1.3.1.25). Catalysed by dihydroxycyclohexadiene carboxylate dehydrogenase: N296_2586.

## Modules complete in this genome
- Homoprotocatechuate degradation, homoprotocatechuate => 2-oxohept-3-enedioate (M00533)
- Benzoate degradation, benzoate => catechol / methylbenzoate => methylcatechol (M00551)
- Catechol ortho-cleavage, catechol => 3-oxoadipate (M00568)
